A KEGG organism pathway
Organism: Sphingomonas sp. NBWT7
Genes are placed on KEGG's reference pathway by orthology. The organism may not use every step.
Only part of this genome's gene assignments is listed here.

## Reactions
Enzyme N6-(dihydrolipoyl)lysine => Enzyme N6-(lipoyl)lysine. Enzyme N6-(dihydrolipoyl)lysine + NAD+ <=> Enzyme N6-(lipoyl)lysine + NADH + H+ (R07618, EC 1.8.1.4). Catalysed by dihydrolipoyl dehydrogenase: lpdA (F1C10_05940), lpdA (F1C10_10130).
(R)-Methylmalonyl-CoA <=> Succinyl-CoA (R00833, EC 5.4.99.2). Catalysed by methylmalonyl-CoA mutase: scpA (F1C10_12275).
(S)-3-Hydroxyisobutyrate <=> (S)-Methylmalonate semialdehyde. (S)-3-Hydroxyisobutyrate + NAD+ <=> (S)-Methylmalonate semialdehyde + NADH + H+ (R05066, EC 1.1.1.31). Catalysed by 3-hydroxyisobutyrate dehydrogenase: mmsB (F1C10_01810).

Name of this pathway: Valine, leucine and isoleucine degradation - Sphingomonas sp. NBWT7
KEGG pathway spnw00280
Class: Metabolism > Amino acid metabolism
